model (SysBioChalmers/EnzymeConstrained_humanModels), a genome-scale metabolic model of Homo sapiens: subsystems with one or two reactions

Nitrogen metabolism
1. HMR_5407, EC 4.2.1.1
   CO2 + H2O <=> carbonate  (extracellular)
   Genes: CA12 or CA2 or NAE1 or CA5B or CA13
   Evidence: PMID 10938543, 11493685, 12713833, 12747791, 14640555, 17259996, 17504134, 17826101, 7011879, 7672338

Fatty acid desaturation (odd-chain)
1. Stearoyl Coenzyme A 9-Desaturase, EC 1.14.19.1
   H+ + heptadecanoyl-CoA + NADPH + O2 => (10Z)-heptadecenoyl-CoA + 2 H2O + NADP+  (cytosol)
   Genes: SCD or SCD5
2. Stearoyl Coenzyme A 9-Desaturase, EC 1.14.19.1
   H+ + heptadecanoyl-CoA + NADPH + O2 => 9-heptadecenoyl-CoA + 2 H2O + NADP+  (cytosol)
   Genes: SCD or SCD5

R group synthesis
1. R Group Artificial Flux
   palmitoyl-CoA => R Group 1 Coenzyme A  (cytosol)

Heme synthesis
1. Protoporphyrinogen Oxidase, Mitochondrial, EC 1.3.3.4
   3 O2 + 2 protoporphyrinogen IX => 6 H2O + 2 protoporphyrin  (mitochondria)
   Genes: PPOX
   Evidence: PMID 8771201
2. Ferrochelatase, Mitochondrial, EC 4.99.1.1
   Fe2+ + protoporphyrin => 2 H+ + heme  (mitochondria)
   Genes: FECH
   Evidence: PMID 7983009

Heme degradation
1. Heme Oxygenase 1, EC 1.14.99.3
   5 H+ + heme + 3 NADPH + 3 O2 => biliverdin + CO + Fe2+ + 3 H2O + 3 NADP+  (cytosol)
   Genes: HMOX1 or HMOX2
   Evidence: PMID 16356137
2. UDP-Glucuronosyltransferase 1-10 Precursor, Cytosol
   bilirubin + UDP-glucuronate <=> bilirubin-monoglucuronoside + UDP  (cytosol)
   Evidence: PMID 21749716

Triacylglycerol synthesis
1. Lipase, EC 3.1.1.23
   1-acylglycerol-3P-LD-TG1 pool + H2O => glycerol + H+ + R Total 2 Position  (cytosol)
   Genes: MGLL
   Evidence: PMID 9495531

Phenylalanine metabolism
1. Phenylalanine Transaminase, Mitochondrial, EC 2.6.1.58
   AKG + phenylalanine <=> glutamate + phenylpyruvate  (mitochondria)
   Genes: GOT2

Urea cycle
1. Carbon-Dioxide:Ammonia Ligase (ADP-Forming, Carbamate-Phosphorylating), EC 6.3.4.16
   2 ATP + CO2 + H2O + NH4+ => 2 ADP + carbamoyl-phosphate + 3 H+ + Pi  (mitochondria)
   Genes: CPS1
   Evidence: PMID 15897806, 175068, 2893372, 3886433, 4347313, 7248316

Vitamin B2 metabolism
1. FAD Diphosphatase, EC 3.6.1.18, 3.6.1.9
   FAD + H2O => AMP + 2 H+ + FMN  (extracellular)
   Genes: ENPP1

CoA synthesis
1. Phosphopantothenate-Cysteine Ligase, EC 3.1.3.4
   ATP + cysteine + D-4-phosphopantothenate => (R)-4-phosphopantothenoyl-cysteine + AMP + H+ + PPi  (cytosol)
   Genes: PPCS

Beta oxidation of odd-chain fatty acids (peroxisomal)
1. HMR 3056
   10 CoA + 10 H2O + 10 NAD+ + 10 O2 + tricosanoyl-CoA => 10 acetyl-CoA + 10 H+ + 10 H2O2 + 10 NADH + propanoyl-CoA  (peroxisome)
   Evidence: PMID 16756494

Xenobiotics metabolism
1. EX_lvstacid(e)
   lovastatin-hydroxyacid form [extracellular] <=> lovastatin-hydroxyacid form [boundary]